output_orthofinder_from_LF82 (PaulineGHG/aucomana): TCA cycle III (animals)
Organism: an organism or community that the file does not name
8 reactions and 13 genes.

- 2-oxoglutarate + coenzyme A + NAD+ -> succinyl-CoA + CO2 + NADH in the cytosol. 2-oxoglutarate dehydrogenase complex, encoded by SF0571.
- succinate + coenzyme A + ATP <-> succinyl-CoA + ADP + phosphate in the cytosol. Succinyl-CoA ligase [adP-forming] subunit alpha, encoded by SF0568.
- (S)-malate <-> H2O + fumarate in the cytosol. Fumarate hydratase class II, encoded by (SF4101) or (SF1634) or (SF1635).
- (S)-malate + NAD+ <-> oxaloacetate + NADH + H+ in the cytosol. Malate dehydrogenase, encoded by SF3276.
- acetyl-CoA + H2O + oxaloacetate -> citrate + coenzyme A + H+ in the cytosol. Citrate synthase, encoded by SF0577.
- citrate <-> cis-aconitate + H2O in the cytosol. aconitate hydratase 2, encoded by (SF1280) or (SF0115).
- cis-aconitate + H2O <-> D-threo-isocitrate in the cytosol. cis-aconitate hydratase, encoded by (SF1280) or (SF0115).
- a ubiquinone + succinate -> an ubiquinol + fumarate in the cytosol. Succinate dehydrogenase cytochrome b556 subunit, encoded by (SF0575) or (SF0574) or (SF0576) or (SF0573).